One subsystem of Lactobacillus plantarum strain CGMCC 8198 (Tjmoutinho/Lactobacillus), a genome-scale metabolic model of Lactiplantibacillus plantarum: 3 reactions and 3 genes.
The model file names no subsystems; reactions are grouped by the subsystem or pathway that their identifiers have in BiGG, VMH, KEGG or MetaCyc, so a group may be only a fragment of its pathway.

1. N-Acetyl-beta-alanine amidohydrolase, EC 3.5.1.21
   H2O + N-Acetyl-beta-alanine <-> Acetate + beta-Alanine  (cytosol)
   Genes: 1590_._308_._peg_._283

2. beta-alanyl-CoA ammonia-lyase (acryloyl-CoA-forming), EC 4.3.1.6
   beta-Alanyl-CoA <-> NH3 + Acrylyl-CoA  (cytosol)
   Genes: 1590_._308_._peg_._419

3. L-aspartate 1-carboxy-lyase (beta-alanine-forming), EC 4.1.1.11, 4.1.1.15
   L-Aspartate + H+ -> CO2 + beta-Alanine  (cytosol)
   Genes: 1590_._308_._peg_._2841

Genes: 1590_._308_._peg_._283, 1590_._308_._peg_._419, 1590_._308_._peg_._2841

Subsystem: beta-Alanine metabolism